One subsystem of SRR9205599.asm1 (Gibbons-Lab/2021_microbiome_course_data), a genome-scale metabolic model of an organism or community that the file does not name: 8 reactions and 4 genes.
The model file names no subsystems; reactions are grouped by the subsystem or pathway that their identifiers have in BiGG, VMH, KEGG or MetaCyc, so a group may be only a fragment of its pathway.

1. HMEDS
   2-C-methyl-D-erythritol 2,4-cyclodiphosphate + 2 Reduced ferredoxin => 2 Oxidized ferredoxin + H2O + Hmbpp c  (cytosol)
   Genes: k141_33_34

2. HMEDR
   2 H+ + Hmbpp c + NADH => H2O + Isopentenyl diphosphate + NAD+  (cytosol)
   Genes: k141_99_2

3. DCPDPS
   Farnesyl diphosphate + 7 Isopentenyl diphosphate => (E,E,E,E,E,E,E,Z,Z) Decaprenyl diphosphate + 7 Diphosphate  (cytosol)
   MetaNetX MNXR97190

4. UDPDPS2
   (E,E,E,E,E,E,E,Z,Z) Decaprenyl diphosphate + Isopentenyl diphosphate + H+ => Diphosphate + Undecaprenyl diphosphate  (cytosol)
   Genes: k141_116_165
   MetaNetX MNXR105053

5. Decaprenyl synthase, EC 2.5.1.91
   Farnesyl diphosphate + 7 Isopentenyl diphosphate => All trans Decaprenyl diphosphate + 7 Diphosphate  (cytosol)
   Genes: k141_116_165 or k141_118_11
   Rhea 27802, 27803; KEGG R09249; MetaNetX MNXR97778

6. Undecaprenyl-diphosphate synthase
   All trans Decaprenyl diphosphate + Isopentenyl diphosphate + H+ => Diphosphate + Undecaprenyl diphosphate  (cytosol)
   Genes: k141_116_165
   MetaNetX MNXR105052

7. IPDPUDCT
   Geranylgeranyl diphosphate + 7 Isopentenyl diphosphate + H+ => 7 Diphosphate + Undecaprenyl diphosphate  (cytosol)
   Genes: k141_116_165

8. 2C-methyl-D-erythritol 2,4 cyclodiphosphate dehydratase
   2-C-methyl-D-erythritol 2,4-cyclodiphosphate + H+ => 1-hydroxy-2-methyl-2-(E)-butenyl 4-diphosphate + H2O  (cytosol)
   Genes: k141_33_34
   MetaNetX MNXR101447

Genes: k141_116_165, k141_118_11, k141_99_2, k141_33_34

Subsystem: Polyprenyl Metabolism